Cofactor and Prosthetic Group Biosynthesis in an organism or community that the file does not name
Subsystem of bin12.fa_assembly.RAST.mdl (vicru93/Community-scale-metabolic-modelling-in-AD), a genome-scale metabolic model of an organism or community that the file does not name. It holds 3 reactions and 6 genes.
The model file names no subsystems; reactions are grouped by the subsystem or pathway that their identifiers have in BiGG, VMH, KEGG or MetaCyc, so a group may be only a fragment of its pathway.

1. 4-amino-2-methyl-5-phosphomethylpyrimidine synthetase
   H2O + NAD + AIR ⇌ NADH + 2 Formate + 4 H+ + 4-Amino-5-phosphomethyl-2-methylpyrimidine  (cytosol)
   Genes: bin12.fa_assembly.RAST.CDS.1243 and bin12.fa_assembly.RAST.CDS.823_mRNA and bin12.fa_assembly.RAST.CDS.1243_mRNA and bin12.fa_assembly.RAST.CDS.823

2. Cobalt-precorrin-2 C(20)-methyltransferase, EC 2.1.1.151
   S-Adenosyl-L-methionine + 2 H+ + Cobalt-precorrin 2 ⇌ S-Adenosyl-homocysteine + Cobalt-precorrin 3  (cytosol)
   Genes: bin12.fa_assembly.RAST.CDS.1451 and bin12.fa_assembly.RAST.CDS.1451_mRNA

3. 2C-methyl-D-erythritol 2,4 cyclodiphosphate dehydratase
   2-C-methyl-D-erythritol2-4-cyclodiphosphate + NADH + H+ → 1-Hydroxy-2-methyl-2-butenyl 4-diphosphate + H2O + NAD  (cytosol)